EMBL GEMs Desulfitobacterium hafniense DCB 2: Alanine and Aspartate Metabolism
Organism: Desulfitobacterium hafniense DCB 2
8 reactions and 12 genes.
The model file names no subsystems; reactions are grouped by the subsystem or pathway that their identifiers have in BiGG, VMH, KEGG or MetaCyc, so a group may be only a fragment of its pathway.

- L-Alanine ⇌ D-Alanine in the cytosol. Alanine racemase (EC 5.1.1.1), encoded by WP_005817433.1 or WP_015945501.1.
- 2-Oxoglutarate + L-Alanine ⇌ L-Glutamate + Pyruvate in the cytosol. L-alanine transaminase (EC 2.6.1.2), encoded by WP_011459619.1 or WP_015943181.1.
- 2-Oxoglutarate + L-Aspartate ⇌ L-Glutamate + Oxaloacetate in the cytosol. Aspartate transaminase (EC 2.6.1.1), encoded by WP_005812135.1 or WP_005815362.1 or WP_015943181.1 or WP_015944380.1 or WP_015945308.1.
- L-Alanine + Oxaloacetate ⇌ L-Aspartate + Pyruvate in the cytosol. E L-alanine-alpha-keto acid aminotransferase (EC 2.6.1.12), encoded by WP_005815362.1.
- L-Aspartate + ATP + L-Glutamine + H2O → AMP + L-Asparagine + L-Glutamate + H+ + Diphosphate in the cytosol. Asparagine synthase (glutamine-hydrolysing) (EC 6.3.5.4), encoded by WP_005807776.1.
- L-Asparagine + H2O → L-Aspartate + Ammonium in the cytosol. L-asparaginase (EC 3.5.1.38), encoded by WP_015944362.1.
- L-Aspartate + H2O + O2 → Hydrogen peroxide + Ammonium + Oxaloacetate in the cytosol. L-aspartate oxidase (EC 1.4.3.2), encoded by WP_015942602.1.
- L-Aspartate → Fumarate + Ammonium in the cytosol. L-aspartase (EC 4.3.1.1), encoded by WP_005816798.1.

Genes: WP_005817433.1, WP_015945501.1, WP_011459619.1, WP_015943181.1, WP_015944362.1, WP_005807776.1, WP_015942602.1, WP_005816798.1, WP_005812135.1, WP_005815362.1, WP_015944380.1, WP_015945308.1